Generated by homology with MetaCyc database (JunGeng/Microbiota-D3): oleate biosynthesis IV (anaerobic)
Organism: an organism or community that the file does not name
3 reactions and 1 gene.

1. (9Z)-3-oxo-octadec-9-enoyl-[acp] synthase, EC 2.3.1.179, 2.3.1.41
   7Z-hexadec-7-enoyl-ACPs + Malonyl-acyl-carrierprotein- + H+ -> 9Z-3-oxo-octadec-9-enoyl-ACPs + Acyl carrier protein + CO2  (system)
   Genes: WP_040893963.1
   Evidence: PMID 11566998

2. (5Z)-3-oxo-tetradec-5-enoyl-[acyl-carrier-protein] synthase, EC 2.3.1.179, 2.3.1.41
   3Z-dodec-3-enoyl-ACPs + Malonyl-acyl-carrierprotein- + H+ -> 5Z-3-oxo-tetradec-5-enoyl-ACPs + Acyl carrier protein + CO2  (system)
   Genes: WP_040893963.1
   Evidence: PMID 11566998

3. (7Z)-3-oxo-hexadec-7-enoyl-[acp] synthase, EC 2.3.1.179, 2.3.1.41
   5Z-tetradec-5-enoyl-ACPs + Malonyl-acyl-carrierprotein- + H+ -> 7Z-3-oxo-hexadec-7-enoyl-ACPs + Acyl carrier protein + CO2  (system)
   Genes: WP_040893963.1
   Evidence: PMID 11566998